Glycerolipid metabolism - Heyndrickxia coagulans 36D1
KEGG pathway bag00561
Organism: Heyndrickxia coagulans 36D1 (Prokaryotes > Bacteria > Bacilli > Heyndrickxia)
Projected from a reference pathway through KEGG orthologs, so not all of it need apply to this organism.
Class: Metabolism > Lipid metabolism

## Reactions
  1-Acyl-sn-glycerol 3-phosphate => Phosphatidate. Phosphatidate + CoA <=> 1-Acyl-sn-glycerol 3-phosphate + Acyl-CoA (R02241, EC 2.3.1.51). Catalysed by 1-acyl-sn-glycerol-3-phosphate acyltransferase: Bcoa_3027.
  Glycerol => sn-Glycerol 3-phosphate. ATP + Glycerol <=> ADP + sn-Glycerol 3-phosphate (R00847, EC 2.7.1.30). Catalysed by glycerol kinase: Bcoa_0923.
  Acyl phosphate + sn-Glycerol 3-phosphate => 1-Acyl-sn-glycerol 3-phosphate. Acyl phosphate + sn-Glycerol 3-phosphate <=> 1-Acyl-sn-glycerol 3-phosphate + Orthophosphate (R12241, EC 2.3.1.275). Catalysed by acyl phosphate:glycerol-3-phosphate acyltransferase: Bcoa_3168, Bcoa_1033.
  1,2-Diacyl-sn-glycerol => Phosphatidate. ATP + 1,2-Diacyl-sn-glycerol <=> ADP + Phosphatidate (R02240, EC 2.7.1.107). Catalysed by diacylglycerol kinase (ATP): Bcoa_1637.
  1,2-Diacyl-sn-glycerol => 3-D-Glucosyl-1,2-diacylglycerol. UDP-glucose + 1,2-Diacyl-sn-glycerol <=> UDP + 3-D-Glucosyl-1,2-diacylglycerol (R02689, EC 2.4.1.315). Catalysed by processive 1,2-diacylglycerol beta-glucosyltransferase: Bcoa_2253, Bcoa_2249.
  3-D-Glucosyl-1,2-diacylglycerol => Diglucosyldiacylglycerol. 3-D-Glucosyl-1,2-diacylglycerol + UDP-glucose <=> Diglucosyldiacylglycerol + UDP (R04377, EC 2.4.1.315). Catalysed by processive 1,2-diacylglycerol beta-glucosyltransferase: Bcoa_2253, Bcoa_2249.
  Diglucosyldiacylglycerol => Glycerophosphoglycoglycerolipid. Phosphatidylglycerol + Diglucosyldiacylglycerol <=> 1,2-Diacyl-sn-glycerol + Glycerophosphoglycoglycerolipid (R05081, EC 2.7.8.20). Catalysed by lipoteichoic acid synthase: Bcoa_3260.
  Digalactosyl-diacylglycerol => 1,2-Diacyl-3-beta-D-galactosyl-sn-glycerol. Digalactosyl-diacylglycerol + H2O <=> 1,2-Diacyl-3-beta-D-galactosyl-sn-glycerol + D-Galactose (R04470, EC 3.2.1.22). Catalysed by alpha-galactosidase: Bcoa_0573.
  alpha-Kojibiosyldiacylglycerol => Glycerophosphoglycoglycerolipid. Phosphatidylglycerol + alpha-Kojibiosyldiacylglycerol <=> 1,2-Diacyl-sn-glycerol + Glycerophosphoglycoglycerolipid (R10849, EC 2.7.8.20). Catalysed by lipoteichoic acid synthase: Bcoa_3260.
  Glycerol <=> Glycerone. Glycerol + NAD+ <=> Glycerone + NADH + H+ (R01034, EC 1.1.1.6). Catalysed by glycerol dehydrogenase: Bcoa_0993, Bcoa_1919.
  Glycerone => Glycerone phosphate. Phosphoenolpyruvate + Glycerone <=> Pyruvate + Glycerone phosphate (R01012, EC 2.7.1.121). Catalysed by phosphoenolpyruvate---glycerone phosphotransferase subunit DhaK: Bcoa_1902; phosphoenolpyruvate---glycerone phosphotransferase subunit DhaL: Bcoa_1903; phosphoenolpyruvate---glycerone phosphotransferase subunit DhaM: Bcoa_1904.
  D-Glyceraldehyde <=> D-Glycerate. D-Glyceraldehyde + NAD+ + H2O <=> D-Glycerate + NADH + H+ (R01752, EC 1.2.1.3). Catalysed by aldehyde dehydrogenase (NAD+): Bcoa_2072, Bcoa_3250, Bcoa_2834.
  D-Glycerate => 2-Phospho-D-glycerate. D-Glycerate + ATP <=> 2-Phospho-D-glycerate + ADP (R08572, EC 2.7.1.165). Catalysed by glycerate 2-kinase: Bcoa_1774.
  Acyl-[acyl-carrier protein] => Acyl phosphate. Acyl-[acyl-carrier protein] + Orthophosphate <=> Acyl phosphate + Acyl-carrier protein (R12240, EC 2.3.1.274). Catalysed by phosphate acyltransferase: Bcoa_0091.
